243273.25 (emmamglass/PATHGENN): Glutathione metabolism
Organism: Mycoplasmoides genitalium G37
3 reactions and 2 genes.
The model file names no subsystems; reactions are grouped by the subsystem or pathway that their identifiers have in BiGG, VMH, KEGG or MetaCyc, so a group may be only a fragment of its pathway.
The model names genes by KEGG entries, such as cat:CA2559_02575. These are probably homologs, not this organism's own genes.

1. Glutathione Reductase (Nadph) (rxn32133_c), EC 1.6.4.2, 1.8.1.7
   Oxidized glutathione + NADPH + H+ ⇌ NADP + 2 GSH  (cytosol)
   Genes: cat:CA2559_02575

2. Cytosol Aminopeptidase (rxn31689_c), EC 3.4.11.1, 3.4.11.2, 3.4.11.23
   R-S-Cysteinylglycine + H2O ⇌ R-S-Alanine + Glycine  (cytosol)
   Genes: mge:MG_391

3. L-cysteinylglycine dipeptidase (rxn32991_c), EC 3.4.11.1, 3.4.11.2, 3.4.11.23
   Cys-Gly + H2O ⇌ L-Cysteine + Glycine  (cytosol)
   Genes: mge:MG_391

Genes: cat:CA2559_02575, mge:MG_391